Rhodopseudomonas_palustris_CGA009_SEED_model (yw595/SEED): Arginine Biosynthesis
Organism: Rhodopseudomonas palustris CGA009
9 reactions and 9 genes.

1. N2-Acetyl-L-ornithine:2-oxoglutarate aminotransferase (rxn01637), EC 2.6.1.11
   2-Oxoglutarate + N-Acetylornithine <=> L-Glutamate + 2-Acetamido-5-oxopentanoate  (cytosol)
   Genes: peg.4750

2. Acetyl-CoA:L-glutamate N-acetyltransferase (rxn00192), EC 2.3.1.1
   Acetyl-CoA + L-Glutamate => CoA + H+ + N-Acetyl-L-glutamate  (cytosol)
   Genes: peg.589

3. N2-Acetyl-L-ornithine:L-glutamate N-acetyltransferase (rxn01636), EC 2.3.1.35
   L-Glutamate + N-Acetylornithine <=> Ornithine + N-Acetyl-L-glutamate  (cytosol)
   Genes: peg.589

4. Carbamoyl-phosphate:L-ornithine carbamoyltransferase (rxn01019), EC 2.1.3.3
   Ornithine + Carbamoylphosphate => Phosphate + 2 H+ + Citrulline  (cytosol)
   Genes: peg.4749

5. L-Citrulline:L-aspartate ligase (AMP-forming) (rxn01434), EC 6.3.4.5
   ATP + L-Aspartate + Citrulline <=> PPi + AMP + L-Argininosuccinate  (cytosol)
   Genes: peg.389

6. N-(L-Argininosuccinate) arginie-lyase (rxn00802), EC 4.3.2.1
   L-Argininosuccinate <=> L-Arginine + Fumarate  (cytosol)
   Genes: peg.4720

7. N2-Acetyl-L-ornithine amidohydrolase (rxn00469), EC 3.5.1.16
   H2O + N-Acetylornithine <=> Acetate + Ornithine  (cytosol)
   Genes: (peg.2313) or (peg.3015)

8. ATP:N-acetyl-L-glutamate 5-phosphotransferase (rxn01917), EC 2.7.2.8
   ATP + H+ + N-Acetyl-L-glutamate <=> ADP + n-acetylglutamyl-phosphate  (cytosol)
   Genes: peg.626

9. N-Acetyl-L-glutamate-5-semialdehyde:NADP+ 5-oxidoreductase (rxn02465), EC 1.2.1.38
   NADPH + n-acetylglutamyl-phosphate => NADP + Phosphate + 2-Acetamido-5-oxopentanoate  (cytosol)
   Genes: peg.2476